One subsystem of SRR9221893.asm1 (Gibbons-Lab/2021_microbiome_course_data), a genome-scale metabolic model of an organism or community that the file does not name: 8 reactions and 7 genes.
The model file names no subsystems; reactions are grouped by the subsystem or pathway that their identifiers have in BiGG, VMH, KEGG or MetaCyc, so a group may be only a fragment of its pathway.

1. DCMP deaminase, EC 3.5.4.12
   DCMP + H2O + H+ => DUMP + Ammonium  (cytosol)
   Genes: k79_103_18 or k79_47_7 or k79_5_8
   Rhea 22924, 22925; KEGG R01663; MetaNetX MNXR97185

2. DCTP deaminase, EC 3.5.4.13
   CTP + H2O + H+ => Ammonium + UTP  (cytosol)
   Rhea 30335, 30336; KEGG R00568; MetaNetX MNXR97202

3. RNTR4_2
   Reduced FMN + UTP => DUTP + FMN C17H19N4O9P + H2O  (cytosol)
   Genes: k79_62_35

4. Pyrimidine-nucleoside phosphorylase (cytosine), EC 2.4.2.2
   Cytosine + Alpha-D-Ribose 1-phosphate <=> Cytidine + Phosphate  (cytosol)
   Genes: k79_63_48
   KEGG R02296; MetaNetX MNXR103376

5. ITP:cytidine 5'-phosphotransferase, EC 2.7.1.48
   Cytidine + ITP => CMP + H+ + IDP  (cytosol)
   Genes: k79_60_15
   KEGG R00962; MetaNetX MNXR100885

6. Pyruvate kinase(5), EC 2.7.1.40
   H+ + IDP + Phosphoenolpyruvate => ITP + Pyruvate  (cytosol)
   Genes: k79_66_83
   KEGG R00724; MetaNetX MNXR103374

7. Uridine kinase (ITP:Uridine), EC 2.7.1.48
   ITP + Uridine => H+ + IDP + UMP  (cytosol)
   Genes: k79_60_15
   KEGG R00970; MetaNetX MNXR105164

8. RNTR3_2
   CTP + Reduced FMN => DCTP + FMN C17H19N4O9P + H2O  (cytosol)
   Genes: k79_62_35

Genes: k79_103_18, k79_47_7, k79_5_8, k79_60_15, k79_66_83, k79_63_48, k79_62_35

Subsystem: Pyrimidine metabolism